Vancomycin resistance - Helicobacter pylori oki828
KEGG pathway hpyh01502
Organism: Helicobacter pylori oki828 (Prokaryotes > Bacteria > Campylobacterota > Helicobacter)
The steps and any description are KEGG's general ones. This genome's genes are matched to them by orthology.
Class: Human Diseases > Drug resistance: antimicrobial

Genes:
* HPOKI828_03730: D-alanine--D-alanine ligase [K01921; EC 6.3.2.4]
* HPOKI828_04765: alanine racemase [K01775; EC 5.1.1.1]
* HPOKI828_03740: UDP-MurNac-pentapeptide presynthetase MurF [K01929; EC 6.3.2.10]
* HPOKI828_02665: phospho-N-acetylmuramoyl-pentapeptide-transferase [K01000; EC 2.7.8.13]
* HPOKI828_05755: UDP-diphospho-muramoylpentapeptide beta-N-acetylglucosaminyltransferase [K02563; EC 2.4.1.227]
